One carbon pool by folate in Lactobacillus delbrueckii subsp. bulgaricus
Subsystem of Lactobacillus delbrueckii subsp. bulgaricus strain LBB.B5 (Tjmoutinho/Lactobacillus), a genome-scale metabolic model of Lactobacillus delbrueckii subsp. bulgaricus. It holds 11 reactions and 7 genes.
The model file names no subsystems; reactions are grouped by the subsystem or pathway that their identifiers have in BiGG, VMH, KEGG or MetaCyc, so a group may be only a fragment of its pathway.

- NADP + 5-Methyltetrahydrofolate ⇌ NADPH + H+ + 5-10-Methylenetetrahydrofolate in the cytosol. 5-methyltetrahydrofolate:NADP+ oxidoreductase (EC 1.5.1.20), encoded by 1585_._21_._peg_._1494.
- NADP + 5-10-Methylenetetrahydrofolate ⇌ NADPH + 5-10-Methenyltetrahydrofolate in the cytosol. 5,10-methylenetetrahydrofolate:NADP+ oxidoreductase (EC 1.5.1.5), encoded by 1585_._21_._peg_._1696 and 1585_._21_._peg_._1696.
- H2O + 5-10-Methenyltetrahydrofolate ⇌ H+ + 10-Formyltetrahydrofolate in the cytosol. 5,10-Methenyltetrahydrofolate 5-hydrolase(decyclizing) (EC 3.5.4.9), encoded by 1585_._21_._peg_._1797 or (1585_._21_._peg_._1696 and 1585_._21_._peg_._1696).
- ATP + Formate + Tetrahydrofolate ⇌ ADP + Phosphate + 10-Formyltetrahydrofolate in the cytosol. Formate:tetrahydrofolate ligase (ADP-forming) (EC 6.3.4.3), encoded by 1585_._21_._peg_._1797.
- 2 H+ + Tetrahydrofolate + N-Formyl-GAR ⇌ H2O + 5-10-Methenyltetrahydrofolate + GAR in the cytosol. rxn03005 (EC 2.1.2.2), encoded by 1585_._21_._peg_._1709.
- H2O + 5-10-Methenyltetrahydrofolate ⇌ H+ + 5-Formyltetrahydrofolate in the cytosol. S-Aminomethyldihydrolipoylprotein:(6S)-tetrahydrofolate aminomethyltransferase (ammonia-forming) (EC 2.1.2.10), encoded by 1585_._21_._peg_._1709.
- L-Glutamate + 5-Formyltetrahydrofolate ⇌ H+ + Tetrahydrofolate + N-Formyl-L-glutamate in the cytosol. 5-Formyltetrahydrofolate:L-glutamate N-formiminotransferase (EC 2.1.2.5), encoded by 1585_._21_._peg_._1683.
- NADP + Tetrahydrofolate ⇌ NADPH + H+ + Dihydrofolate in the cytosol. 5,6,7,8-Tetrahydrofolate:NADP+ oxidoreductase (EC 1.5.1.3), encoded by 1585_._21_._peg_._297.
- NADP + Dihydrofolate ⇌ NADPH + H+ + Folate in the cytosol. Dihydrofolate:NADP+ oxidoreductase (EC 1.5.1.3), encoded by 1585_._21_._peg_._297.
- ATP + 5-Formyltetrahydrofolate → ADP + Phosphate + 5-10-Methenyltetrahydrofolate in the cytosol. 5-Formyltetrahydrofolate cyclo-ligase (ADP-forming) (EC 6.3.3.2), encoded by 1585_._21_._peg_._1914.
- NAD + 5-Methyltetrahydrofolate ⇌ NADH + H+ + 5-10-Methylenetetrahydrofolate in the cytosol. 5-methyltetrahydrofolate:NAD+ oxidoreductase (EC 1.5.1.20), encoded by 1585_._21_._peg_._1494.

Genes: 1585_._21_._peg_._1494, 1585_._21_._peg_._1696, 1585_._21_._peg_._1683, 1585_._21_._peg_._1797, 1585_._21_._peg_._1914, 1585_._21_._peg_._1709, 1585_._21_._peg_._297